output (mishakula-group/BioEMMA_article): octanoyl-[acyl-carrier protein] biosynthesis (mitochondria, yeast)
Organism: an organism or community that the file does not name
48 reactions and 10 genes.

- (R)-3-Hydroxybutanoyl-[acyl-carrier protein] -> H2O + But-2-enoyl-[acyl-carrier protein] in the cytosol. (3R)-3-Hydroxybutanoyl-[acyl-carrier-protein] hydro-lyase (EC 4.2.1.59, 4.2.1.58, 4.2.1.60, 4.2.1.61), encoded by GJPNBCKF_00449 or GJPNBCKF_01675. KEGG R04428; MetaNetX MNXR94886.
- (R)-3-Hydroxyacyl-[acyl-carrier protein] <-> H2O + But-2-enoyl-[acyl-carrier protein] in the cytosol. 3-hydroxyacyl-[acyl-carrier-protein] dehydratase (n-C4:0) (EC 4.2.1.59, 4.2.1.58, 4.2.1.60, 4.2.1.61), encoded by GJPNBCKF_00449 or GJPNBCKF_01675.
- D-3-Hydroxyhexanoyl-[acp] <-> H2O + (2E)-Hexenoyl-[acp] in the cytosol. (3R)-3-Hydroxybutanoyl-[acyl-carrier-protein] hydro-lyase (EC 4.2.1.59, 4.2.1.58, 4.2.1.60, 4.2.1.61), encoded by GJPNBCKF_00184 or GJPNBCKF_00287 or GJPNBCKF_01535 or GJPNBCKF_00449 or GJPNBCKF_01675. KEGG R04954; MetaNetX MNXR94887.
- H+ + NADPH + (2E)-Hexenoyl-[acp] -> NADP + Hexanoyl-ACP in the cytosol. Hexanoyl-[acyl-carrier protein]:oxoacyl- and enoyl-reducing and thioester-hydrolysing) (EC 2.3.1.86, 2.3.1.85), encoded by GJPNBCKF_00184 or GJPNBCKF_00287 or GJPNBCKF_01535 or GJPNBCKF_02922. KEGG R04956; MetaNetX MNXR109247.
- H+ + Hexanoyl-ACP + Malonyl-acyl-carrierprotein- -> CO2 + 3-oxooctanoyl-acp + ACP in the cytosol. hexanoyl-[acyl-carrier protein]:malonyl-[acyl-carrier-protein] C-acyltransferase (decarboxylating) (EC 2.3.1.41, 2.3.1.179), encoded by GJPNBCKF_00184 or GJPNBCKF_00287 or GJPNBCKF_01535 or GJPNBCKF_01049 or GJPNBCKF_01367 or GJPNBCKF_01371. KEGG R04957; MetaNetX MNXR109248.
- NADP + (R)-3-Hydroxyoctanoyl-[acyl-carrier protein] <-> H+ + NADPH + 3-oxooctanoyl-acp in the cytosol. (3R)-3-Hydroxyoctanoyl-[acyl-carrier-protein]:NADP+ oxidoreductase (EC 1.1.1.100), encoded by GJPNBCKF_00184 or GJPNBCKF_00287 or GJPNBCKF_01535 or GJPNBCKF_01369. KEGG R04536; MetaNetX MNXR94953.
- R-3-hydroxypalmitoyl-acyl-carrierprotein- <-> H2O + (2E)-Hexadecenoyl-[acp] in the cytosol. (3R)-3-Hydroxypalmitoyl-[acyl-carrier-protein] hydro-lyase (EC 4.2.1.59, 4.2.1.58, 4.2.1.60, 4.2.1.61), encoded by GJPNBCKF_00184 or GJPNBCKF_00287 or GJPNBCKF_01535 or GJPNBCKF_00449 or GJPNBCKF_01675. KEGG R04544; MetaNetX MNXR94881.
- H+ + NADPH + (2E)-Hexadecenoyl-[acp] <-> NADP + Palmitoyl-ACP in the cytosol. trans hexadecenoyl-[acp] reductase (NADPH, B-specific) (EC 1.3.1.10, 1.3.1.104, 1.3.1.39), encoded by GJPNBCKF_02922.
- H+ + Malonyl-acyl-carrierprotein- + Palmitoyl-ACP -> CO2 + ACP + 3-Oxooctadecanoyl-[acyl-carrier protein] in the cytosol. 3-oxoacyl-[acyl-carrier-protein] synthase (n-C18:0) (EC 2.3.1.41), encoded by GJPNBCKF_01049 or GJPNBCKF_01371.
- H+ + NADPH + 3-Oxooctadecanoyl-[acyl-carrier protein] <-> NADP + R-3-Hydroxyoctadecanoyl-acyl-carrierprotein- in the cytosol. 3-oxoacyl-[acyl-carrier-protein] reductase (n-C18:0) (EC 1.1.1.100), encoded by GJPNBCKF_01369.
- R-3-Hydroxyoctadecanoyl-acyl-carrierprotein- -> H2O + trans-octadec-2-enoyl-[acyl-carrier protein] in the cytosol. 3-hydroxyacyl-[acyl-carrier-protein] dehydratase (n-C18:0) (EC 4.2.1.59, 4.2.1.58, 4.2.1.60, 4.2.1.61), encoded by GJPNBCKF_00449 or GJPNBCKF_01675. KEGG R07764; MetaNetX MNXR94883.
- (R)-3-Hydroxyoctanoyl-[acyl-carrier protein] -> H2O + (2E)-Octenoyl-[acp] in the cytosol. (3R)-3-Hydroxybutanoyl-[acyl-carrier-protein] hydro-lyase (EC 4.2.1.59, 4.2.1.58, 4.2.1.60, 4.2.1.61), encoded by GJPNBCKF_00184 or GJPNBCKF_00287 or GJPNBCKF_01535 or GJPNBCKF_00449 or GJPNBCKF_01675. KEGG R04537; MetaNetX MNXR94888.
- H+ + NADPH + (2E)-Octenoyl-[acp] -> NADP + Octanoyl-ACP in the cytosol. Octanoyl-[acyl-carrier protein]:malonyl-CoA C-acyltransferase(decarboxylating, oxoacyl- and enoyl-reducing and thioester-hydrolysing) (EC 2.3.1.86, 2.3.1.85), encoded by GJPNBCKF_00184 or GJPNBCKF_00287 or GJPNBCKF_01535 or GJPNBCKF_02922. KEGG R04959; MetaNetX MNXR109250.
- H+ + Octanoyl-ACP + Malonyl-acyl-carrierprotein- -> CO2 + 3-oxodecanoyl-acp + ACP in the cytosol. Octanoyl-[acyl-carrier protein]:malonyl-[acyl-carrier-protein] C-acyltransferase (decarboxylating) (EC 2.3.1.41, 2.3.1.179), encoded by GJPNBCKF_00184 or GJPNBCKF_00287 or GJPNBCKF_01535 or GJPNBCKF_01049 or GJPNBCKF_01367 or GJPNBCKF_01371. KEGG R04960; MetaNetX MNXR109251.
- H+ + NADPH + 3-oxodecanoyl-acp -> NADP + (R)-3-Hydroxydecanoyl-[acyl-carrier protein] in the cytosol. (3R)-3-Hydroxydecanoyl-[acyl-carrier-protein]:NADP+ oxidoreductase (EC 1.1.1.100), encoded by GJPNBCKF_00184 or GJPNBCKF_00287 or GJPNBCKF_01535 or GJPNBCKF_01369. KEGG R04534; MetaNetX MNXR94941.
- (R)-3-Hydroxydecanoyl-[acyl-carrier protein] <-> H2O + (2E)-Decenoyl-[acp] in the cytosol. (3R)-3-Hydroxybutanoyl-[acyl-carrier-protein] hydro-lyase (EC 4.2.1.59, 4.2.1.58, 4.2.1.60, 4.2.1.61), encoded by GJPNBCKF_00184 or GJPNBCKF_00287 or GJPNBCKF_01535 or GJPNBCKF_00449 or GJPNBCKF_01675. KEGG R04535; MetaNetX MNXR94876.
- HMA <-> H2O + (2E)-Tetradecenoyl-[acp] in the cytosol. (3R)-3-Hydroxypalmitoyl-[acyl-carrier-protein] hydro-lyase (EC 4.2.1.59, 4.2.1.58, 4.2.1.60, 4.2.1.61), encoded by GJPNBCKF_00184 or GJPNBCKF_00287 or GJPNBCKF_01535 or GJPNBCKF_00449 or GJPNBCKF_01675. KEGG R04568; MetaNetX MNXR94879.
- NADP + R-3-hydroxypalmitoyl-acyl-carrierprotein- <-> H+ + NADPH + 3-oxohexadecanoyl-acp in the cytosol. (3R)-3-Hydroxypalmitoyl-[acyl-carrier-protein]:NADP+ oxidoreductase (EC 1.1.1.100), encoded by GJPNBCKF_00184 or GJPNBCKF_00287 or GJPNBCKF_01535 or GJPNBCKF_01369. KEGG R04543; MetaNetX MNXR94946.
- NADP + D-3-Hydroxyhexanoyl-[acp] <-> H+ + NADPH + 3-Oxohexanoyl-[acp] in the cytosol. (3R)-3-Hydroxyhexanoyl-[acyl-carrier-protein]:NADP+ oxidoreductase (EC 1.1.1.100), encoded by GJPNBCKF_00184 or GJPNBCKF_00287 or GJPNBCKF_01535 or GJPNBCKF_01369. KEGG R04953; MetaNetX MNXR94952.
- NADP + (R)-3-Hydroxybutanoyl-[acyl-carrier protein] <-> H+ + NADPH + Acetoacetyl-ACP in the cytosol. (3R)-3-Hydroxybutanoyl-[acyl-carrier protein]:NADP+ oxidoreductase (EC 1.1.1.100), encoded by GJPNBCKF_00184 or GJPNBCKF_00287 or GJPNBCKF_01535 or GJPNBCKF_01369. KEGG R04533; MetaNetX MNXR94951.
- NADP + D-3-Hydroxydodecanoyl-[acp] <-> H+ + NADPH + 3-oxododecanoyl-acp in the cytosol. (3R)-3-Hydroxydodecanoyl-[acyl-carrier-protein]:NADP+ oxidoreductase (EC 1.1.1.100), encoded by GJPNBCKF_00184 or GJPNBCKF_00287 or GJPNBCKF_01535 or GJPNBCKF_01369. KEGG R04964; MetaNetX MNXR94942.
- NADP + HMA <-> H+ + NADPH + 3-oxotetradecanoyl-acp in the cytosol. (3R)-3-Hydroxytetradecanoyl-[acyl-carrier-protein]:NADP+ oxidoreductase (EC 1.1.1.100), encoded by GJPNBCKF_00184 or GJPNBCKF_00287 or GJPNBCKF_01535 or GJPNBCKF_01369. KEGG R04566; MetaNetX MNXR94944.
- H+ + Myristoyl-ACP + Malonyl-acyl-carrierprotein- -> CO2 + 3-oxohexadecanoyl-acp + ACP in the cytosol. Tetradecanoyl-[acyl-carrier protein]:malonyl-[acyl-carrier-protein] C-acyltransferase (decarboxylating) (EC 2.3.1.41, 2.3.1.179), encoded by GJPNBCKF_00184 or GJPNBCKF_00287 or GJPNBCKF_01535 or GJPNBCKF_01049 or GJPNBCKF_01367 or GJPNBCKF_01371. KEGG R04968; MetaNetX MNXR109257.
- H+ + Butyryl-ACP + Malonyl-acyl-carrierprotein- -> CO2 + 3-Oxohexanoyl-[acp] + ACP in the cytosol. butyryl-[acyl-carrier protein]:malonyl-[acyl-carrier-protein] C-acyltransferase (decarboxylating) (EC 2.3.1.41, 2.3.1.179), encoded by GJPNBCKF_00184 or GJPNBCKF_00287 or GJPNBCKF_01535 or GJPNBCKF_01049 or GJPNBCKF_01367 or GJPNBCKF_01371. KEGG R04952; MetaNetX MNXR109245.
- H+ + Decanoyl-ACP + Malonyl-acyl-carrierprotein- -> CO2 + 3-oxododecanoyl-acp + ACP in the cytosol. Decanoyl-[acyl-carrier protein]:malonyl-[acyl-carrier-protein] C-acyltransferase (decarboxylating) (EC 2.3.1.41, 2.3.1.179), encoded by GJPNBCKF_00184 or GJPNBCKF_00287 or GJPNBCKF_01535 or GJPNBCKF_01049 or GJPNBCKF_01367 or GJPNBCKF_01371. KEGG R04963; MetaNetX MNXR109254.
- H+ + NADPH + (2E)-Dodecenoyl-[acp] -> NADP + Dodecanoyl-ACP in the cytosol. Dodecanoyl-[acyl-carrier protein]: malonyl-CoA C-acyltransferase(decarboxylating, oxoacyl- and enoyl-reducing and thioester-hydrolysing) (EC 2.3.1.86, 2.3.1.85), encoded by GJPNBCKF_00184 or GJPNBCKF_00287 or GJPNBCKF_01535 or GJPNBCKF_02922. KEGG R04725; MetaNetX MNXR109081.
- H+ + Dodecanoyl-ACP + Malonyl-acyl-carrierprotein- -> CO2 + 3-oxotetradecanoyl-acp + ACP in the cytosol. dodecanoyl-[acyl-carrier-protein]:malonyl-[acyl-carrier-protein] C-acyltransferase (decarboxylating) (EC 2.3.1.41, 2.3.1.179), encoded by GJPNBCKF_00184 or GJPNBCKF_00287 or GJPNBCKF_01535 or GJPNBCKF_01049 or GJPNBCKF_01367 or GJPNBCKF_01371. KEGG R04726; MetaNetX MNXR109082.
- H+ + NADPH + trans-2,3-Dehydroacyl-[acyl-carrier protein] -> NADP + Acyl-[acyl-carrier protein] in the cytosol. Acyl-[acyl-carrier protein]:NADP+ oxidoreductase (A-specific) (EC 1.3.1.10, 1.3.1.104, 1.3.1.39), encoded by GJPNBCKF_02922. KEGG R01404; MetaNetX MNXR106971.
- R-3-hydroxypalmitoyl-acyl-carrierprotein- <-> H2O + 2-Hexadecenoyl-[acyl-carrier protein] in the cytosol. (3R)-3-Hydroxypalmitoyl-[acyl-carrier protein] hydro-lyase (EC 4.2.1.59, 4.2.1.58, 4.2.1.60, 4.2.1.61), encoded by GJPNBCKF_00449 or GJPNBCKF_01675.
- H+ + Malonyl-acyl-carrierprotein- + cis-dec-3-enoyl-[acyl-carrier protein] -> CO2 + ACP + 3-oxo-cis-dodec-5-enoyl-[acyl-carrier protein] in the cytosol. 3-oxoacyl-[acyl-carrier-protein] synthase (n-C12:1) (EC 2.3.1.41), encoded by GJPNBCKF_01049 or GJPNBCKF_01371.
- H+ + NADPH + 3-oxo-cis-dodec-5-enoyl-[acyl-carrier protein] <-> NADP + (R)-3-hydroxy-cis-dodec-5-enoyl-[acyl-carrier protein] in the cytosol. 3-oxoacyl-[acyl-carrier-protein] reductase (n-C12:1) (EC 1.1.1.100), encoded by GJPNBCKF_01369.
- (R)-3-hydroxy-cis-dodec-5-enoyl-[acyl-carrier protein] -> H2O + trans-3-cis-5-dodecenoyl-[acyl-carrier protein] in the cytosol. 3-hydroxyacyl-[acyl-carrier-protein] dehydratase (n-C12:1) (EC 4.2.1.59, 4.2.1.58, 4.2.1.60, 4.2.1.61), encoded by GJPNBCKF_00449 or GJPNBCKF_01675.
- H+ + Malonyl-acyl-carrierprotein- + cis-dodec-5-enoyl-[acyl-carrier protein] -> CO2 + ACP + 3-oxo-cis-myristol-7-eoyl-[acyl-carrier protein] in the cytosol. 3-oxoacyl-[acyl-carrier-protein] synthase (n-C14:1) (EC 2.3.1.41), encoded by GJPNBCKF_01049 or GJPNBCKF_01371.
- H+ + NADPH + 3-oxo-cis-myristol-7-eoyl-[acyl-carrier protein] <-> NADP + (R)-3-hydroxy-cis-myristol-7-eoyl-[acyl-carrier protein] in the cytosol. 3-oxoacyl-[acyl-carrier-protein] reductase (n-C14:1) (EC 1.1.1.100), encoded by GJPNBCKF_01369.
- (R)-3-hydroxy-cis-myristol-7-eoyl-[acyl-carrier protein] -> H2O + trans-3-cis-7-myristoleoyl-[acyl-carrier protein] in the cytosol. 3-hydroxyacyl-[acyl-carrier-protein] dehydratase (n-C14:1) (EC 4.2.1.59, 4.2.1.58, 4.2.1.60, 4.2.1.61), encoded by GJPNBCKF_00449 or GJPNBCKF_01675.
- H+ + Malonyl-acyl-carrierprotein- + Tetradecenoyl-ACP -> CO2 + ACP + 3-oxo-cis-palm-9-eoyl-[acyl-carrier protein] in the cytosol. 3-oxoacyl-[acyl-carrier-protein] synthase (n-C16:1) (EC 2.3.1.41), encoded by GJPNBCKF_01049 or GJPNBCKF_01371.
- H+ + NADPH + 3-oxo-cis-palm-9-eoyl-[acyl-carrier protein] <-> NADP + (R)-3-hydroxy-cis-palm-9-eoyl-[acyl-carrier protein] in the cytosol. 3-oxoacyl-[acyl-carrier-protein] reductase (n-C16:1) (EC 1.1.1.100), encoded by GJPNBCKF_01369.
- (R)-3-hydroxy-cis-palm-9-eoyl-[acyl-carrier protein] -> H2O + trans-3-cis-9-palmitoleoyl-[acyl-carrier protein] in the cytosol. 3-hydroxyacyl-[acyl-carrier-protein] dehydratase (n-C16:1) (EC 4.2.1.59, 4.2.1.58, 4.2.1.60, 4.2.1.61), encoded by GJPNBCKF_00449 or GJPNBCKF_01675.
- H+ + Malonyl-acyl-carrierprotein- + Hexadecenoyl-ACP -> CO2 + ACP + 3-oxo-cis-vacc-11-enoyl-[acyl-carrier protein] in the cytosol. 3-oxoacyl-[acyl-carrier-protein] synthase (n-C18:1) (EC 2.3.1.41), encoded by GJPNBCKF_01049 or GJPNBCKF_01371.
- H+ + NADPH + 3-oxo-cis-vacc-11-enoyl-[acyl-carrier protein] <-> NADP + (R)-3-hydroxy-cis-vacc-11-enoyl-[acyl-carrier protein] in the cytosol. 3-oxoacyl-[acyl-carrier-protein] reductase (n-C18:1) (EC 1.1.1.100), encoded by GJPNBCKF_01369.
- (R)-3-hydroxy-cis-vacc-11-enoyl-[acyl-carrier protein] -> H2O + trans-3-cis-11-vacceoyl-[acyl-carrier protein] in the cytosol. 3-hydroxyacyl-[acyl-carrier-protein] dehydratase (n-C18:1) (EC 4.2.1.59, 4.2.1.58, 4.2.1.60, 4.2.1.61), encoded by GJPNBCKF_00449 or GJPNBCKF_01675.
- 12 H+ + 8 NADPH + 4 Malonyl-acyl-carrierprotein- + Iso-C6:0 ACP -> 4 H2O + 4 CO2 + 8 NADP + 4 ACP + Iso-C14:0 ACP in the cytosol. b-ketoacyl synthetase (Iso-C14:0) (EC 2.3.1.41), encoded by GJPNBCKF_01049 or GJPNBCKF_01371.
- 12 H+ + 8 NADPH + 4 Malonyl-acyl-carrierprotein- + Iso-C7:0 ACP -> 4 H2O + 4 CO2 + 8 NADP + 4 ACP + iso-C15:0 ACP in the cytosol. b-ketoacyl synthetase (Iso-C15:0) (EC 2.3.1.41), encoded by GJPNBCKF_01049 or GJPNBCKF_01371.
- 15 H+ + 10 NADPH + 5 Malonyl-acyl-carrierprotein- + Fatty Acid (n-C5:0 ACP) -> 5 H2O + 5 CO2 + 10 NADP + 5 ACP + pentadecanoyl-ACP (n-C15:0ACP) in the cytosol. b-ketoacyl synthetase (C15:0) (EC 2.3.1.41), encoded by GJPNBCKF_01049 or GJPNBCKF_01371.
- 15 H+ + 10 NADPH + 5 Malonyl-acyl-carrierprotein- + Iso-C6:0 ACP -> 5 H2O + 5 CO2 + 10 NADP + 5 ACP + Iso-C16:0 ACP in the cytosol. b-ketoacyl synthetase (Iso-C16:0) (EC 2.3.1.41), encoded by GJPNBCKF_01049 or GJPNBCKF_01371.
- 18 H+ + 12 NADPH + 6 Malonyl-acyl-carrierprotein- + Fatty Acid (n-C5:0 ACP) -> 6 H2O + 6 CO2 + 12 NADP + 6 ACP + heptadecanoyl-ACP (n-C17:0ACP) in the cytosol. b-ketoacyl synthetase (C17:0) (EC 2.3.1.41), encoded by GJPNBCKF_01049 or GJPNBCKF_01371.
- H+ + Malonyl-acyl-carrierprotein- -> CO2 + Acetyl-ACP in the cytosol. MALONYL-ACPDECARBOX-RXN (EC 2.3.1.41), encoded by GJPNBCKF_01049 or GJPNBCKF_01371.
- H+ + Malonyl-acyl-carrierprotein- + Acetyl-ACP -> CO2 + Acetoacetyl-ACP + ACP in the cytosol. Acyl-[acyl-carrier-protein]:malonyl-[acyl-carrier-protein] C-acyltransferase (decarboxylating) (EC 2.3.1.41, 2.3.1.179), encoded by GJPNBCKF_00184 or GJPNBCKF_00287 or GJPNBCKF_01535 or GJPNBCKF_01049 or GJPNBCKF_01367 or GJPNBCKF_01371. KEGG R04355; MetaNetX MNXR100912.